L-aspartate degradation II (aerobic) in an organism or community that the file does not name
Subsystem of SRR22360833_bin.19 (ParkinsonLab/Chicken_microbiome), a genome-scale metabolic model of an organism or community that the file does not name. It holds 3 reactions and 1 gene.

1. L-Glutamate:ammonia ligase (ADP-forming), EC 6.3.1.2
   NH3 + ATP + L-Glutamate → H+ + ADP + Phosphate + L-Glutamine  (cytosol)
   Genes: k141_3248_30948_32360

2. glutamine synthetase, putative, EC 6.3.1.2
   NH3 + ATP + Undecaprenyl-diphospho-N-acetylmuramoyl-(N-acetylglucosamine)-L-alanyl-D-glutamyl-L-lysyl-D-alanyl-D-alanine → H+ + ADP + Phosphate + Undecaprenyl-diphospho-N-acetylmuramoyl-(N-acetylglucosamine)-L-alanyl-D-glutaminyl-L-lysyl-D-alanyl-D-alanine  (cytosol)
   Genes: k141_3248_30948_32360

3. glutamine synthetase, putative, EC 6.3.1.2
   NH3 + ATP + Undecaprenyl-diphospho-N-acetylmuramoyl--N-acetylglucosamine-L-ala-D-glu-meso-2-6-diaminopimeloyl-D-ala-D-ala → H+ + ADP + Phosphate + Undecaprenyl-diphospho-N-acetylmuramoyl-(N-acetylglucosamine)-L-alanyl-D-glutaminyl-meso-2,6-diaminopimeloyl-D-alanyl-D-alanine  (cytosol)
   Genes: k141_3248_30948_32360